Path2Models BMID000000141117: Zeatin biosynthesis
Organism: Xanthomonas campestris pv. campestris (strain B100)
1 reaction and 1 gene.
The model assigns no subsystems; reactions are grouped by the KEGG pathway of their KEGG reaction, so a group may be only a fragment of its pathway. Arrows are two-way because the pipeline did not curate directions.

1. delta2-isopentenyl-diphosphate:tRNA isopentenyltransferase (MNXR59223_i), EC 2.5.1.75, 2.5.1.8
   Dimethylallyl diphosphate + polynucleotide ⇌ diphosphate(3-) + tRNA containing 6-isopentenyladenosine  (intracellular)
   Genes: xccb100_2544